# Fatty acid metabolism - Campylobacter coli CVM N29710
KEGG pathway ccc01212
Organism: Campylobacter coli CVM N29710 (Prokaryotes > Bacteria > Campylobacterota > Campylobacter)
Projected from a reference pathway through KEGG orthologs, so not all of it need apply to this organism.
Class: Pathway map

Fatty acid biosynthesis, elongation (module M00083, complete in this genome)
Step 1: Acetyl-[acyl-carrier protein] + Malonyl-[acyl-carrier protein] => Acetoacetyl-[acp]. Acetyl-[acyl-carrier protein] + Malonyl-[acyl-carrier protein] <=> Acetoacetyl-[acp] + CO2 + Acyl-carrier protein (R04355, EC 2.3.1.179). Catalysed by 3-oxoacyl-[acyl-carrier-protein] synthase II: G157_06450.
Step 2: Acetoacetyl-[acp] => (3R)-3-Hydroxybutanoyl-[acyl-carrier protein]. (3R)-3-Hydroxybutanoyl-[acyl-carrier protein] + NADP+ <=> Acetoacetyl-[acp] + NADPH + H+ (R04533, EC 1.1.1.100). Catalysed by 3-oxoacyl-[acyl-carrier protein] reductase: fabG (G157_06470).
Step 3: (3R)-3-Hydroxybutanoyl-[acyl-carrier protein] => But-2-enoyl-[acyl-carrier protein]. (3R)-3-Hydroxybutanoyl-[acyl-carrier protein] <=> But-2-enoyl-[acyl-carrier protein] + H2O (R04428, EC 4.2.1.59). Catalysed by 3-hydroxyacyl-[acyl-carrier-protein] dehydratase: fabZ (G157_07380).
Step 4: But-2-enoyl-[acyl-carrier protein] => Butyryl-[acp]. Butyryl-[acp] + NAD+ <=> But-2-enoyl-[acyl-carrier protein] + NADH + H+ (R04429, EC 1.3.1.9). Catalysed by enoyl-[acyl-carrier protein] reductase I: G157_01845. Alternatively: Butyryl-[acp] + NADP+ <=> But-2-enoyl-[acyl-carrier protein] + NADPH + H+ (R04430, EC 1.3.1.10). Catalysed by enoyl-[acyl-carrier protein] reductase I: G157_01845.
Step 5: Butyryl-[acp] + Malonyl-[acyl-carrier protein] => 3-Oxohexanoyl-[acp]. Butyryl-[acp] + Malonyl-[acyl-carrier protein] <=> 3-Oxohexanoyl-[acp] + CO2 + Acyl-carrier protein (R04952, EC 2.3.1.179). Catalysed by 3-oxoacyl-[acyl-carrier-protein] synthase II: G157_06450.
Step 6: 3-Oxohexanoyl-[acp] => (3R)-3-Hydroxyhexanoyl-[acyl-carrier protein]. (3R)-3-Hydroxyhexanoyl-[acyl-carrier protein] + NADP+ <=> 3-Oxohexanoyl-[acp] + NADPH + H+ (R04953, EC 1.1.1.100). Catalysed by 3-oxoacyl-[acyl-carrier protein] reductase: fabG.
Step 7: (3R)-3-Hydroxyhexanoyl-[acyl-carrier protein] => trans-Hex-2-enoyl-[acp]. (3R)-3-Hydroxyhexanoyl-[acyl-carrier protein] <=> trans-Hex-2-enoyl-[acp] + H2O (R04954, EC 4.2.1.59). Catalysed by 3-hydroxyacyl-[acyl-carrier-protein] dehydratase: fabZ.
Step 8: trans-Hex-2-enoyl-[acp] => Hexanoyl-[acp]. Hexanoyl-[acp] + NAD+ <=> trans-Hex-2-enoyl-[acp] + NADH + H+ (R04955, EC 1.3.1.9). Catalysed by enoyl-[acyl-carrier protein] reductase I: G157_01845. Alternatively: Hexanoyl-[acp] + NADP+ <=> trans-Hex-2-enoyl-[acp] + NADPH + H+ (R04956, EC 1.3.1.10). Catalysed by enoyl-[acyl-carrier protein] reductase I: G157_01845.
Step 9: Hexanoyl-[acp] + Malonyl-[acyl-carrier protein] => 3-Oxooctanoyl-[acp]. Hexanoyl-[acp] + Malonyl-[acyl-carrier protein] <=> 3-Oxooctanoyl-[acp] + CO2 + Acyl-carrier protein (R04957, EC 2.3.1.179). Catalysed by 3-oxoacyl-[acyl-carrier-protein] synthase II: G157_06450.
Step 10: 3-Oxooctanoyl-[acp] => (3R)-3-Hydroxyoctanoyl-[acyl-carrier protein]. (3R)-3-Hydroxyoctanoyl-[acyl-carrier protein] + NADP+ <=> 3-Oxooctanoyl-[acp] + NADPH + H+ (R04536, EC 1.1.1.100). Catalysed by 3-oxoacyl-[acyl-carrier protein] reductase: fabG.
Step 11: (3R)-3-Hydroxyoctanoyl-[acyl-carrier protein] => trans-Oct-2-enoyl-[acp]. (3R)-3-Hydroxyoctanoyl-[acyl-carrier protein] <=> trans-Oct-2-enoyl-[acp] + H2O (R04537, EC 4.2.1.59). Catalysed by 3-hydroxyacyl-[acyl-carrier-protein] dehydratase: fabZ.
Step 12: trans-Oct-2-enoyl-[acp] => Octanoyl-[acp]. Octanoyl-[acp] + NAD+ <=> trans-Oct-2-enoyl-[acp] + NADH + H+ (R04958, EC 1.3.1.9). Catalysed by enoyl-[acyl-carrier protein] reductase I: G157_01845. Alternatively: Octanoyl-[acp] + NADP+ <=> trans-Oct-2-enoyl-[acp] + NADPH + H+ (R04959, EC 1.3.1.10). Catalysed by enoyl-[acyl-carrier protein] reductase I: G157_01845.
Step 13: Octanoyl-[acp] + Malonyl-[acyl-carrier protein] => 3-Oxodecanoyl-[acp]. Octanoyl-[acp] + Malonyl-[acyl-carrier protein] <=> 3-Oxodecanoyl-[acp] + CO2 + Acyl-carrier protein (R04960, EC 2.3.1.179). Catalysed by 3-oxoacyl-[acyl-carrier-protein] synthase II: G157_06450.
Step 14: 3-Oxodecanoyl-[acp] => (3R)-3-Hydroxydecanoyl-[acyl-carrier protein]. (3R)-3-Hydroxydecanoyl-[acyl-carrier protein] + NADP+ <=> 3-Oxodecanoyl-[acp] + NADPH (R04534, EC 1.1.1.100). Catalysed by 3-oxoacyl-[acyl-carrier protein] reductase: fabG.
Step 15: (3R)-3-Hydroxydecanoyl-[acyl-carrier protein] => trans-Dec-2-enoyl-[acp]. (3R)-3-Hydroxydecanoyl-[acyl-carrier protein] <=> trans-Dec-2-enoyl-[acp] + H2O (R04535, EC 4.2.1.59). Catalysed by 3-hydroxyacyl-[acyl-carrier-protein] dehydratase: fabZ.
Step 16: trans-Dec-2-enoyl-[acp] => Decanoyl-[acp]. Decanoyl-[acp] + NAD+ <=> trans-Dec-2-enoyl-[acp] + NADH + H+ (R04961, EC 1.3.1.9). Catalysed by enoyl-[acyl-carrier protein] reductase I: G157_01845. Alternatively: Decanoyl-[acp] + NADP+ <=> trans-Dec-2-enoyl-[acp] + NADPH + H+ (R04962, EC 1.3.1.10). Catalysed by enoyl-[acyl-carrier protein] reductase I: G157_01845.
Step 17: Decanoyl-[acp] + Malonyl-[acyl-carrier protein] => 3-Oxododecanoyl-[acp]. Decanoyl-[acp] + Malonyl-[acyl-carrier protein] <=> 3-Oxododecanoyl-[acp] + CO2 + Acyl-carrier protein (R04963, EC 2.3.1.179). Catalysed by 3-oxoacyl-[acyl-carrier-protein] synthase II: G157_06450.
Step 18: 3-Oxododecanoyl-[acp] => (3R)-3-Hydroxydodecanoyl-[acyl-carrier protein]. (3R)-3-Hydroxydodecanoyl-[acyl-carrier protein] + NADP+ <=> 3-Oxododecanoyl-[acp] + NADPH + H+ (R04964, EC 1.1.1.100). Catalysed by 3-oxoacyl-[acyl-carrier protein] reductase: fabG.
Step 19: (3R)-3-Hydroxydodecanoyl-[acyl-carrier protein] => trans-Dodec-2-enoyl-[acp]. (3R)-3-Hydroxydodecanoyl-[acyl-carrier protein] <=> trans-Dodec-2-enoyl-[acp] + H2O (R04965, EC 4.2.1.59). Catalysed by 3-hydroxyacyl-[acyl-carrier-protein] dehydratase: fabZ.
Step 20: trans-Dodec-2-enoyl-[acp] => Dodecanoyl-[acyl-carrier protein]. Dodecanoyl-[acyl-carrier protein] + NAD+ <=> trans-Dodec-2-enoyl-[acp] + NADH + H+ (R04724, EC 1.3.1.9). Catalysed by enoyl-[acyl-carrier protein] reductase I: G157_01845. Alternatively: Dodecanoyl-[acyl-carrier protein] + NADP+ <=> trans-Dodec-2-enoyl-[acp] + NADPH + H+ (R04725, EC 1.3.1.10). Catalysed by enoyl-[acyl-carrier protein] reductase I: G157_01845.
Step 21: Dodecanoyl-[acyl-carrier protein] + Malonyl-[acyl-carrier protein] => 3-Oxotetradecanoyl-[acp]. Dodecanoyl-[acyl-carrier protein] + Malonyl-[acyl-carrier protein] <=> 3-Oxotetradecanoyl-[acp] + CO2 + Acyl-carrier protein (R04726, EC 2.3.1.179). Catalysed by 3-oxoacyl-[acyl-carrier-protein] synthase II: G157_06450.
Step 22: 3-Oxotetradecanoyl-[acp] => (3R)-3-Hydroxytetradecanoyl-[acyl-carrier protein]. (3R)-3-Hydroxytetradecanoyl-[acyl-carrier protein] + NADP+ <=> 3-Oxotetradecanoyl-[acp] + NADPH + H+ (R04566, EC 1.1.1.100). Catalysed by 3-oxoacyl-[acyl-carrier protein] reductase: fabG.
Step 23: (3R)-3-Hydroxytetradecanoyl-[acyl-carrier protein] => trans-Tetradec-2-enoyl-[acp]. (3R)-3-Hydroxytetradecanoyl-[acyl-carrier protein] <=> trans-Tetradec-2-enoyl-[acp] + H2O (R04568, EC 4.2.1.59). Catalysed by 3-hydroxyacyl-[acyl-carrier-protein] dehydratase: fabZ.
Step 24: trans-Tetradec-2-enoyl-[acp] => Tetradecanoyl-[acp]. Tetradecanoyl-[acp] + NAD+ <=> trans-Tetradec-2-enoyl-[acp] + NADH + H+ (R04966, EC 1.3.1.9). Catalysed by enoyl-[acyl-carrier protein] reductase I: G157_01845. Alternatively: Tetradecanoyl-[acp] + NADP+ <=> trans-Tetradec-2-enoyl-[acp] + NADPH + H+ (R04967, EC 1.3.1.10). Catalysed by enoyl-[acyl-carrier protein] reductase I: G157_01845.
Step 25: Tetradecanoyl-[acp] + Malonyl-[acyl-carrier protein] => 3-Oxohexadecanoyl-[acp]. Tetradecanoyl-[acp] + Malonyl-[acyl-carrier protein] <=> 3-Oxohexadecanoyl-[acp] + CO2 + Acyl-carrier protein (R04968, EC 2.3.1.179). Catalysed by 3-oxoacyl-[acyl-carrier-protein] synthase II: G157_06450.
Step 26: 3-Oxohexadecanoyl-[acp] => (3R)-3-Hydroxypalmitoyl-[acyl-carrier protein]. (3R)-3-Hydroxypalmitoyl-[acyl-carrier protein] + NADP+ <=> 3-Oxohexadecanoyl-[acp] + NADPH + H+ (R04543, EC 1.1.1.100). Catalysed by 3-oxoacyl-[acyl-carrier protein] reductase: fabG.
Step 27: (3R)-3-Hydroxypalmitoyl-[acyl-carrier protein] => trans-Hexadec-2-enoyl-[acp]. (3R)-3-Hydroxypalmitoyl-[acyl-carrier protein] <=> trans-Hexadec-2-enoyl-[acp] + H2O (R04544, EC 4.2.1.59). Catalysed by 3-hydroxyacyl-[acyl-carrier-protein] dehydratase: fabZ.
Step 28: trans-Hexadec-2-enoyl-[acp] => Hexadecanoyl-[acp]. Hexadecanoyl-[acp] + NAD+ <=> trans-Hexadec-2-enoyl-[acp] + NADH + H+ (R04969, EC 1.3.1.9). Catalysed by enoyl-[acyl-carrier protein] reductase I: G157_01845. Alternatively: Hexadecanoyl-[acp] + NADP+ <=> trans-Hexadec-2-enoyl-[acp] + NADPH + H+ (R04970, EC 1.3.1.10). Catalysed by enoyl-[acyl-carrier protein] reductase I: G157_01845.

Fatty acid biosynthesis, initiation (module M00082, complete in this genome)
Step 1: Acetyl-CoA => Malonyl-CoA. ATP + Acetyl-CoA + HCO3- <=> ADP + Orthophosphate + Malonyl-CoA (R00742, EC 6.4.1.2). Catalysed by acetyl-CoA carboxylase, biotin carboxylase subunit: G157_02370; acetyl-CoA carboxylase carboxyl transferase subunit alpha: G157_06445; acetyl-CoA carboxylase carboxyl transferase subunit beta: G157_08050; acetyl-CoA carboxylase biotin carboxyl carrier protein: G157_02365.
Step 2: Malonyl-CoA => Malonyl-[acyl-carrier protein]. Malonyl-CoA + Acyl-carrier protein <=> CoA + Malonyl-[acyl-carrier protein] (R01626, EC 2.3.1.39). Catalysed by [acyl-carrier-protein] S-malonyltransferase: G157_08110.
Step 3: From the substrate of step 1: Acetyl-CoA => Acetyl-[acyl-carrier protein]. Reaction R01624. No gene is listed for this step.
Step 4: Acetyl-[acyl-carrier protein] + Malonyl-[acyl-carrier protein] => Acetoacetyl-[acp]. Reaction R04355 (G157_06450), as in step 1 of module M00083.
Alternative to steps 3-4: Acetyl-CoA + Malonyl-[acyl-carrier protein] => Acetoacetyl-[acp]. Acetyl-CoA + Malonyl-[acyl-carrier protein] <=> Acetoacetyl-[acp] + CoA + CO2 (R10707, EC 2.3.1.180). Catalysed by 3-oxoacyl-[acyl-carrier-protein] synthase III: G157_02260, G157_02310, G157_06995.

Further reactions
Hexadecanoyl-[acp] => 3-Oxostearoyl-[acp]. Hexadecanoyl-[acp] + Malonyl-[acyl-carrier protein] <=> 3-Oxostearoyl-[acp] + Acyl-carrier protein + CO2 (R07762, EC 2.3.1.179). Catalysed by 3-oxoacyl-[acyl-carrier-protein] synthase II: G157_06450.
3-Oxostearoyl-[acp] => (3R)-3-Hydroxyoctadecanoyl-[acyl-carrier protein]. 3-Oxostearoyl-[acp] + NADPH + H+ <=> (3R)-3-Hydroxyoctadecanoyl-[acyl-carrier protein] + NADP+ (R07763, EC 1.1.1.100). Catalysed by 3-oxoacyl-[acyl-carrier protein] reductase: fabG.
(3R)-3-Hydroxyoctadecanoyl-[acyl-carrier protein] => (2E)-Octadecenoyl-[acp]. (3R)-3-Hydroxyoctadecanoyl-[acyl-carrier protein] <=> (2E)-Octadecenoyl-[acp] + H2O (R07764, EC 2.3.1.-, 4.2.1.-). Catalysed by 3-hydroxyacyl-[acyl-carrier-protein] dehydratase: fabZ.
(2E)-Octadecenoyl-[acp] => Octadecanoyl-[acyl-carrier protein]. (2E)-Octadecenoyl-[acp] + NADH + H+ <=> Octadecanoyl-[acyl-carrier protein] + NAD+ (R07765, EC 1.3.1.9). Catalysed by enoyl-[acyl-carrier protein] reductase I: G157_01845.

Modules complete in this genome
Fatty acid biosynthesis, initiation (M00082)
Fatty acid biosynthesis, elongation (M00083)
